One subsystem of EMBL GEMs Bacteroides coprocola DSM 17136, a genome-scale metabolic model of Bacteroides coprocola DSM 17136: 5 reactions and 5 genes.
The model file names no subsystems; reactions are grouped by the subsystem or pathway that their identifiers have in BiGG, VMH, KEGG or MetaCyc, so a group may be only a fragment of its pathway.

1. Glutaminase, EC 6.3.5.5
   L-Glutamine + H2O → L-Glutamate + Ammonium  (periplasm)
   Genes: WP_007571656.1

2. Glutamine synthetase, EC 6.3.1.2
   ATP + L-Glutamate + Ammonium → ADP + L-Glutamine + H+ + Phosphate  (cytosol)
   Genes: WP_007570024.1

3. Glutamate synthase (NADPH), EC 1.4.1.13
   2-Oxoglutarate + L-Glutamine + H+ + NADPH → 2 L-Glutamate + NADP+  (cytosol)
   Genes: ACDG22_RS10270 and WP_040312092.1

4. Glutamate dehydrogenase  NAD, EC 1.4.1.4
   L-Glutamate + H2O + NAD+ → 2-Oxoglutarate + H+ + NADH + Ammonium  (cytosol)
   Genes: ACDG22_RS06210

5. Glutamate dehydrogenase (NADP), EC 1.4.1.4
   L-Glutamate + H2O + NADP+ ⇌ 2-Oxoglutarate + H+ + NADPH + Ammonium  (cytosol)
   Genes: ACDG22_RS06210

Subsystem: Glutamate metabolism